AGORA2 Salmonella enterica subsp enterica serovar Heidelberg str SL476: Starch and sucrose metabolism
Organism: Salmonella enterica subsp enterica serovar Heidelberg str SL476
24 reactions and 26 genes.

1. Amylomaltase (maltotriose), EC 2.4.1.25
   Maltose + maltotriose => D-glucose + Maltotetraose  (cytosol)
   Genes: SEHA_RS18585

2. beta-glucosidase (methyl-alpha-D-glucoside), EC 3.2.1.21
   Water + alpha-Methyl-D-glucoside <=> D-glucose + methanol  (cytosol)
   Genes: SEHA_RS19900 or WP_000871543.1

3. beta-glucosidase, EC 3.2.1.21
   Water + beta-Methylglucoside <=> D-glucose + methanol  (cytosol)
   Genes: WP_000871543.1 or SEHA_RS19900

4. Sucrose:sucrose 1F-beta-D-fructosyltransferase
   2 Sucrose <=> 1F-beta-D-Fructosylsucrose + D-glucose  (cytosol)
   Genes: WP_000191413.1 or SEHA_RS05795

5. Amylomaltase (maltotetraose), EC 2.4.1.25
   Maltose + Maltotetraose => D-glucose + maltopentaose  (cytosol)
   Genes: SEHA_RS18585

6. Amylomaltase (maltopentaose), EC 2.4.1.25
   Maltose + maltopentaose => D-glucose + Maltohexaose  (cytosol)
   Genes: SEHA_RS18585

7. Amylomaltase (maltohexaose), EC 2.4.1.25
   Maltose + Maltohexaose => D-glucose + maltoheptaose  (cytosol)
   Genes: SEHA_RS18585

8. Maltodextrin phosphorylase (maltoheptaose), EC 2.4.1.1
   maltoheptaose + hydrogenphosphate <=> D-Glucose 1-phosphate + Maltohexaose  (cytosol)
   Genes: SEHA_RS18590 or WP_000082268.1

9. 3 phospho D glyceroyl phosphate alpha D glucose 1 phosphate 6 phosphotransferase
   3-Phospho-D-glyceroyl phosphate + D-Glucose 1-phosphate <=> 3-Phospho-D-glycerate + Alpha-D-Glucose 1,6-bisphosphate  (cytosol)
   Genes: SEHA_RS21290

10. Glucose-1-phosphate cytidylyltransferase (EC 2.7.7.33)
   CTP + D-Glucose 1-phosphate + proton <=> CDPglucose + Diphosphate  (cytosol)
   Genes: SEHA_RS11610 or WP_000648784.1

11. Maltodextrin phosphorylase (maltopentaose), EC 2.4.1.1
   maltopentaose + hydrogenphosphate <=> D-Glucose 1-phosphate + Maltotetraose  (cytosol)
   Genes: WP_000082268.1 or SEHA_RS18590

12. Maltodextrin phosphorylase (maltohexaose), EC 2.4.1.1
   Maltohexaose + hydrogenphosphate <=> D-Glucose 1-phosphate + maltopentaose  (cytosol)
   Genes: WP_000082268.1 or SEHA_RS18590

13. 1,4-beta-D-Glucan glucohydrolase, EC 3.2.1.21
   cellobiose + Water => 2 D-glucose  (cytosol)
   Genes: WP_000871543.1 or SEHA_RS19900

14. beta-glucoside kinase, cellobiose kinase
   ATP + cellobiose => 6-Phospho-beta-D-glucosyl-(1,4)-D-glucose + ADP + proton  (cytosol)
   Genes: SEHA_RS06880 or WP_001257333.1

15. glycogen synthase (ADPGlc), EC 2.4.1.21
   ADP alpha-D-glucoside(2-) => ADP + Glycogen + proton  (cytosol)
   Genes: SEHA_RS18690

16. glycogen phosphorylase
   Glycogen + hydrogenphosphate => D-Glucose 1-phosphate  (cytosol)
   Genes: (WP_000082268.1 or SEHA_RS18590) or (SEHA_RS18685 or WP_000993428.1)

17. Alpha-Glucosidase, EC 3.2.1.20
   Water + Maltose => 2 D-glucose  (cytosol)
   Genes: WP_000107280.1 or SEHA_RS02945

18. maltose-6-phosphate hydrolase, EC 3.2.1.122
   Water + Maltose 6-phosphate => D-Glucose 6-phosphate + D-glucose  (cytosol)

19. alpha,alpha-trehalose-phosphate synthase (UDP-forming), EC 2.4.1.15
   D-Glucose 6-phosphate + UDPglucose => proton + alpha,alpha-Trehalose 6-phosphate + UDP  (cytosol)
   Genes: SEHA_RS10780

20. trehalose-6-phosphate hydrolase, EC 3.2.1.93
   Water + alpha,alpha-Trehalose 6-phosphate => D-Glucose 6-phosphate + D-glucose  (cytosol)
   Genes: SEHA_RS23450

21. trehalose-phosphatase, EC 3.1.3.12
   Water + alpha,alpha-Trehalose 6-phosphate => hydrogenphosphate + Trehalose  (cytosol)
   Genes: SEHA_RS10785

22. Alpha, Alpha-Trehalase, EC 3.2.1.28
   Water + Trehalose => 2 D-glucose  (cytosol)
   Genes: (SEHA_RS10100 or WP_000934257.1) or SEHA_RS19020

23. maltose O-acetyltransferase, EC 2.3.1.79
   Acetyl-CoA + Maltose <=> Acetyl-maltose + Coenzyme A  (cytosol)
   Genes: WP_001278792.1 or SEHA_RS03295

24. UDPglucose Pyrophosphohydrolase, EC 3.6.1.45, 3.6.1.8, 3.6.1.9
   Water + UDPglucose => D-Glucose 1-phosphate + 2 proton + UMP  (cytosol)
   Genes: SEHA_RS03410